wMC1 (hongzhonglu/digital_cell_course): Reactions with no subsystem (part 5 of 8)
Organism: Saccharomyces cerevisiae S288C
2044 reactions and 969 genes.

955. draw_prot_P29952
   48.1883 prot_pool → prot_P29952  (cytoplasm)
   Genes: PMI40 [YER003C]

956. draw_prot_P30402
   24.8103 prot_pool → prot_P30402  (cytoplasm)
   Genes: URA10 [YMR271C]

957. orotate phosphoribosyltransferase (No2) (r_0820No2)
   pmet_r_0820 + 0.000213675 prot_P30402 → orotate + PRPP  (cytoplasm)
   Genes: URA10 [YMR271C]

958. orotate phosphoribosyltransferase (reversible) (No2) (r_0820_REVNo2)
   2.57202e-05 prot_P30402 + pmet_r_0820_REV → diphosphate + orotidine 5'-(dihydrogen phosphate)  (cytoplasm)
   Genes: URA10 [YMR271C]

959. draw_prot_P30624
   77.8653 prot_pool → prot_P30624  (cytoplasm)
   Genes: FAA1 [YOR317W]

960. draw_prot_P30777
   72.565 prot_pool → prot_P30777  (cytoplasm)
   Genes: GPI10 [YGL142C]

961. draw_prot_P30902
   19.8094 prot_pool → prot_P30902  (cytoplasm)
   Genes: ATP7 [YKL016C]

962. draw_prot_P30952
   62.7905 prot_pool → prot_P30952  (cytoplasm)
   Genes: MLS1 [YNL117W]

963. malate synthase (No2) (r_0716No2)
   pmet_r_0716 + 1.44676e-05 prot_P30952 → (S)-malate + coenzyme A + H+  (cytoplasm)
   Genes: MLS1 [YNL117W]

964. draw_prot_P31115
   50.8882 prot_pool → prot_P31115  (cytoplasm)
   Genes: DEG1 [YFL001W]

965. draw_prot_P31116
   38.5016 prot_pool → prot_P31116  (cytoplasm)
   Genes: HOM6 [YJR139C]

966. draw_prot_P31373
   42.5416 prot_pool → prot_P31373  (cytoplasm)
   Genes: CYS3 [YAL012W]

967. O-succinylhomoserine lyase (L-cysteine) (No3) (r_0815No3)
   0.00185185 prot_P31373 + pmet_r_0815 → H+ + L-cystathionine + succinate  (cytoplasm)
   Genes: CYS3 [YAL012W]

968. O-succinylhomoserine lyase (L-cysteine) (reversible) (No3) (r_0815_REVNo3)
   0.000153468 prot_P31373 + pmet_r_0815_REV → L-cysteine + O-succinyl-L-homoserine  (cytoplasm)
   Genes: CYS3 [YAL012W]

969. draw_prot_P31382
   86.8689 prot_pool → prot_P31382  (cytoplasm)
   Genes: PMT2 [YAL023C]

970. draw_prot_P31412
   44.1879 prot_pool → prot_P31412  (cytoplasm)
   Genes: VMA5 [YKL080W]

971. draw_prot_P31688
   102.975 prot_pool → prot_P31688  (cytoplasm)
   Genes: TPS2 [YDR074W]

972. alpha,alpha-trehalose-phosphate synthase (UDP-forming) (No1) (r_0195No1)
   pmet_r_0195 + 1.76367e-06 prot_Q00764 + 1.76367e-06 prot_P31688 + 1.76367e-06 prot_P38427 → alpha,alpha-trehalose 6-phosphate + H+ + UDP  (cytoplasm)
   Genes: TPS1 [YBR126C] and TPS2 [YDR074W] and TSL1 [YML100W]

973. alpha,alpha-trehalose-phosphate synthase (UDP-forming) (No2) (r_0195No2)
   pmet_r_0195 + 1.76367e-06 prot_Q00764 + 1.76367e-06 prot_P31688 + 1.76367e-06 prot_P38426 → alpha,alpha-trehalose 6-phosphate + H+ + UDP  (cytoplasm)
   Genes: TPS1 [YBR126C] and TPS2 [YDR074W] and TPS3 [YMR261C]

974. trehalose-phosphatase (No1) (r_1051No1)
   1.76367e-06 prot_Q00764 + 1.76367e-06 prot_P31688 + 1.76367e-06 prot_P38427 + pmet_r_1051 → phosphate + trehalose  (cytoplasm)
   Genes: TPS1 [YBR126C] and TPS2 [YDR074W] and TSL1 [YML100W]

975. trehalose-phosphatase (No2) (r_1051No2)
   1.76367e-06 prot_Q00764 + 1.76367e-06 prot_P31688 + 1.76367e-06 prot_P38426 + pmet_r_1051 → phosphate + trehalose  (cytoplasm)
   Genes: TPS1 [YBR126C] and TPS2 [YDR074W] and TPS3 [YMR261C]

976. draw_prot_P31755
   55.1551 prot_pool → prot_P31755  (cytoplasm)
   Genes: OCH1 [YGL038C]

977. draw_prot_P32048
   66.1276 prot_pool → prot_P32048  (cytoplasm)
   Genes: MSK1 [YNL073W]

978. draw_prot_P32178
   29.7468 prot_pool → prot_P32178  (cytoplasm)
   Genes: ARO7 [YPR060C]

979. draw_prot_P32179
   39.1489 prot_pool → prot_P32179  (cytoplasm)
   Genes: MET22 [YOL064C]

980. draw_prot_P32190
   79.8236 prot_pool → prot_P32190  (cytoplasm)
   Genes: GUT1 [YHL032C]

981. draw_prot_P32191
   72.3882 prot_pool → prot_P32191  (cytoplasm)
   Genes: GUT2 [YIL155C]

982. draw_prot_P32263
   30.1314 prot_pool → prot_P32263  (cytoplasm)
   Genes: PRO3 [YER023W]

983. draw_prot_P32264
   47.1616 prot_pool → prot_P32264  (cytoplasm)
   Genes: PRO1 [YDR300C]

984. draw_prot_P32288
   41.7656 prot_pool → prot_P32288  (cytoplasm)
   Genes: GLN1 [YPR035W]

985. draw_prot_P32316
   58.7114 prot_pool → prot_P32316  (cytoplasm)
   Genes: ACH1 [YBL015W]

986. draw_prot_P32318
   34.9906 prot_pool → prot_P32318  (cytoplasm)
   Genes: THI4 [YGR144W]

987. draw_prot_P32327
   130.166 prot_pool → prot_P32327  (cytoplasm)
   Genes: PYC2 [YBR218C]

988. pyruvate carboxylase (No1) (r_0958No1)
   pmet_r_0958 + 4.62963e-06 prot_P32327 → ADP + H+ + oxaloacetate + phosphate  (cytoplasm)
   Genes: PYC2 [YBR218C]

989. draw_prot_P32340
   57.2491 prot_pool → prot_P32340  (cytoplasm)
   Genes: NDI1 [YML120C]

990. draw_prot_P32347
   41.3487 prot_pool → prot_P32347  (cytoplasm)
   Genes: HEM12 [YDR047W]

991. draw_prot_P32352
   24.8953 prot_pool → prot_P32352  (cytoplasm)
   Genes: ERG2 [YMR202W]

992. draw_prot_P32353
   42.7298 prot_pool → prot_P32353  (cytoplasm)
   Genes: ERG3 [YLR056W]

993. draw_prot_P32356
   85.8782 prot_pool → prot_P32356  (cytoplasm)
   Genes: NTH1 [YDR001C]

994. draw_prot_P32363
   51.2417 prot_pool → prot_P32363  (cytoplasm)
   Genes: SPT14 [YPL175W]

995. Phosphatidylinositol N-acetylglucosaminyltransferase subunit GPI19 (GPI-GlcNAc transferase complex subunit GPI19) (GPI-GnT subunit GPI19) (EC 2.4.1.198) (No1) (r_4234No1)
   UDP-N-acetyl-alpha-D-glucosamine [endoplasmic reticulum] + 1-phosphatidyl-1D-myo-inositol [endoplasmic reticulum] + 0.000841751 prot_Q04082 [cytoplasm] + 0.000841751 prot_P53306 [cytoplasm] + 0.000841751 prot_P53961 [cytoplasm] + 0.000841751 prot_P46961 [cytoplasm] + 0.000841751 prot_P32363 [cytoplasm] + 0.000841751 prot_P62651 [cytoplasm] → H+ [endoplasmic reticulum] + UDP [endoplasmic reticulum] + G00143 [endoplasmic reticulum]
   Genes: GPI19 [YDR437W] and GPI1 [YGR216C] and GPI15 [YNL038W] and GPI2 [YPL076W] and SPT14 [YPL175W] and ERI1 [YPL096C-A]

996. Phosphatidylinositol N-acetylglucosaminyltransferase subunit GPI19 (GPI-GlcNAc transferase complex subunit GPI19) (GPI-GnT subunit GPI19) (EC 2.4.1.198) (reversible) (No1) (r_4234_REVNo1)
   H+ [endoplasmic reticulum] + UDP [endoplasmic reticulum] + G00143 [endoplasmic reticulum] + 0.000185185 prot_Q04082 [cytoplasm] + 0.000185185 prot_P53306 [cytoplasm] + 0.000185185 prot_P53961 [cytoplasm] + 0.000185185 prot_P46961 [cytoplasm] + 0.000185185 prot_P32363 [cytoplasm] + 0.000185185 prot_P62651 [cytoplasm] → UDP-N-acetyl-alpha-D-glucosamine [endoplasmic reticulum] + 1-phosphatidyl-1D-myo-inositol [endoplasmic reticulum]
   Genes: GPI19 [YDR437W] and GPI1 [YGR216C] and GPI15 [YNL038W] and GPI2 [YPL076W] and SPT14 [YPL175W] and ERI1 [YPL096C-A]

997. draw_prot_P32366
   39.7902 prot_pool → prot_P32366  (cytoplasm)
   Genes: VMA6 [YLR447C]

998. draw_prot_P32368
   71.1237 prot_pool → prot_P32368  (cytoplasm)
   Genes: SAC1 [YKL212W]

999. draw_prot_P32375
   50.1258 prot_pool → prot_P32375  (cytoplasm)
   Genes: DAL1 [YIR027C]

1000. draw_prot_P32377
   44.1154 prot_pool → prot_P32377  (cytoplasm)
   Genes: MVD1 [YNR043W]

1001. draw_prot_P32378
   41.0012 prot_pool → prot_P32378  (cytoplasm)
   Genes: COQ2 [YNR041C]

1002. draw_prot_P32383
   100.546 prot_pool → prot_P32383  (cytoplasm)
   Genes: PLC1 [YPL268W]

1003. draw_prot_P32419
   37.1858 prot_pool → prot_P32419  (cytoplasm)
   Genes: MDH3 [YDL078C]

1004. draw_prot_P32449
   39.7487 prot_pool → prot_P32449  (cytoplasm)
   Genes: ARO4 [YBR249C]

1005. 3-deoxy-D-arabino-heptulosonate 7-phosphate synthetase (No1) (r_0042No1)
   2.27687e-06 prot_P32449 + pmet_r_0042 → 7-phospho-2-dehydro-3-deoxy-D-arabino-heptonic acid + phosphate  (cytoplasm)
   Genes: ARO4 [YBR249C]

1006. draw_prot_P32451
   41.8838 prot_pool → prot_P32451  (cytoplasm)
   Genes: BIO2 [YGR286C]

1007. draw_prot_P32452
   38.2248 prot_pool → prot_P32452  (cytoplasm)
   Genes: PHA2 [YNL316C]

1008. draw_prot_P32459
   21.7264 prot_pool → prot_P32459  (cytoplasm)
   Genes: DAL3 [YIR032C]

1009. draw_prot_P32462
   50.6149 prot_pool → prot_P32462  (cytoplasm)
   Genes: ERG24 [YNL280C]

1010. draw_prot_P32463
   13.9426 prot_pool → prot_P32463  (cytoplasm)
   Genes: ACP1 [YKL192C]

1011. draw_prot_P32469
   33.847 prot_pool → prot_P32469  (cytoplasm)
   Genes: DPH5 [YLR172C]

1012. draw_prot_P32473
   40.0532 prot_pool → prot_P32473  (cytoplasm)
   Genes: PDB1 [YBR221C]

1013. draw_prot_P32476
   55.1254 prot_pool → prot_P32476  (cytoplasm)
   Genes: ERG1 [YGR175C]

1014. draw_prot_P32477
   78.2528 prot_pool → prot_P32477  (cytoplasm)
   Genes: GSH1 [YJL101C]

1015. draw_prot_P32528
   201.83 prot_pool → prot_P32528  (cytoplasm)
   Genes: DUR12 [YBR208C]

1016. draw_prot_P32563
   95.5278 prot_pool → prot_P32563  (cytoplasm)
   Genes: VPH1 [YOR270C]

1017. draw_prot_P32567
   95.03 prot_pool → prot_P32567  (cytoplasm)
   Genes: PAH1 [YMR165C]

1018. draw_prot_P32573
   31.1085 prot_pool → prot_P32573  (cytoplasm)
   Genes: SPS19 [YNL202W]

1019. draw_prot_P32579
   46.5381 prot_pool → prot_P32579  (cytoplasm)
   Genes: SUA5 [YGL169W]

1020. draw_prot_P32582
   56.0212 prot_pool → prot_P32582  (cytoplasm)
   Genes: CYS4 [YGR155W]

1021. draw_prot_P32584
   27.8873 prot_pool → prot_P32584  (cytoplasm)
   Genes: STE14 [YDR410C]

1022. draw_prot_P32603
   51.8088 prot_pool → prot_P32603  (cytoplasm)
   Genes: SPR1 [YOR190W]

1023. draw_prot_P32604
   52.5943 prot_pool → prot_P32604  (cytoplasm)
   Genes: FBP26 [YJL155C]

1024. fructose-2,6-bisphosphate 2-phosphatase (No2) (r_0448No2)
   pmet_r_0448 + 0.00277778 prot_P32604 → D-fructose 6-phosphate + phosphate  (cytoplasm)
   Genes: FBP26 [YJL155C]

1025. draw_prot_P32610
   29.1937 prot_pool → prot_P32610  (cytoplasm)
   Genes: VMA8 [YEL051W]

1026. draw_prot_P32614
   50.8435 prot_pool → prot_P32614  (cytoplasm)
   Genes: FRD1 [YEL047C]

1027. draw_prot_P32621
   56.821 prot_pool → prot_P32621  (cytoplasm)
   Genes: GDA1 [YEL042W]

1028. draw_prot_P32622
   55.873 prot_pool → prot_P32622  (cytoplasm)
   Genes: YEF1 [YEL041W]

1029. NAD kinase (No1) (r_0765No1)
   pmet_r_0765 + 0.000330688 prot_P32622 → ADP + H+ + NADP(+)  (cytoplasm)
   Genes: YEF1 [YEL041W]

1030. NADH kinase (No1) (r_0771No1)
   1.72533e-05 prot_P32622 + pmet_r_0771 → ADP + H+ + NADPH  (cytoplasm)
   Genes: YEF1 [YEL041W]

1031. draw_prot_P32626
   25.1871 prot_pool → prot_P32626  (cytoplasm)
   Genes: UTR4 [YEL038W]

1032. draw_prot_P32642
   27.4926 prot_pool → prot_P32642  (cytoplasm)
   Genes: GRX4 [YER174C]

1033. glutathione oxidoreductase (No4) (r_0481No4)
   pmet_r_0481 + 3.08642e-07 prot_P41921 + 3.08642e-07 prot_P32642 → 2 glutathione + NADP(+)  (cytoplasm)
   Genes: GRX4 [YER174C] and GLR1 [YPL091W]

1034. draw_prot_P32643
   34.7679 prot_pool → prot_P32643  (cytoplasm)
   Genes: TMT1 [YER175C]

1035. draw_prot_P32656
   26.2932 prot_pool → prot_P32656  (cytoplasm)
   Genes: GCG1 [YER163C]

1036. draw_prot_P32771
   41.0415 prot_pool → prot_P32771  (cytoplasm)
   Genes: SFA1 [YDL168W]

1037. aldehyde dehydrogenase (2-methylbutanol, NAD) (No2) (r_0166No2)
   pmet_r_0166 + 8.05153e-06 prot_P32771 → 2-methylbutanol + NAD  (cytoplasm)
   Genes: SFA1 [YDL168W]

1038. aldehyde dehydrogenase (2-phenylethanol, NAD) (No2) (r_0169No2)
   8.05153e-06 prot_P32771 + pmet_r_0169 → 2-phenylethanol + NAD  (cytoplasm)
   Genes: SFA1 [YDL168W]

1039. aldehyde dehydrogenase (isoamyl alcohol, NAD) (No2) (r_0179No2)
   8.05153e-06 prot_P32771 + pmet_r_0179 → isoamylol + NAD  (cytoplasm)
   Genes: SFA1 [YDL168W]

1040. aldehyde dehydrogenase (isobutyl alcohol, NAD) (No2) (r_0182No2)
   8.05153e-06 prot_P32771 + pmet_r_0182 → isobutanol + NAD  (cytoplasm)
   Genes: SFA1 [YDL168W]

1041. aldehyde dehydrogenase (tryptophol, NAD) (No2) (r_0186No2)
   8.05153e-06 prot_P32771 + pmet_r_0186 → NAD + tryptophol  (cytoplasm)
   Genes: SFA1 [YDL168W]

1042. draw_prot_P32784
   85.6934 prot_pool → prot_P32784  (cytoplasm)
   Genes: SCT1 [YBL011W]

1043. draw_prot_P32785
   44.6165 prot_pool → prot_P32785  (cytoplasm)
   Genes: FMT1 [YBL013W]

1044. draw_prot_P32791
   78.8529 prot_pool → prot_P32791  (cytoplasm)
   Genes: FRE1 [YLR214W]

1045. Fe(II):NADP+ oxidoreductase (No3) (r_4275No3)
   pmet_r_4275 + 0.000138889 prot_P32791 → H+ + 2 iron(2+) + NADP(+)  (cytoplasm)
   Genes: FRE1 [YLR214W]

1046. draw_prot_P32796
   77.241 prot_pool → prot_P32796  (cytoplasm)
   Genes: CAT2 [YML042W]

1047. draw_prot_P32799
   15.021 prot_pool → prot_P32799  (cytoplasm)
   Genes: COX13 [YGL191W]

1048. draw_prot_P32842
   17.0373 prot_pool → prot_P32842  (cytoplasm)
   Genes: VMA11 [YPL234C]

1049. draw_prot_P32861
   55.9873 prot_pool → prot_P32861  (cytoplasm)
   Genes: UGP1 [YKL035W]

1050. UTP-glucose-1-phosphate uridylyltransferase (No2) (r_1084No2)
   pmet_r_1084 + 1.02881e-05 prot_P32861 → diphosphate + UDP-D-glucose  (cytoplasm)
   Genes: UGP1 [YKL035W]

1051. UDP-glucose:ergosterol glucosyltransferase (No1) (r_1068No1)
   ergosterol + UDP-D-glucose + 5.84795e-07 prot_Q06321 → ergosterol 3-beta-D-glucoside + H+ + UDP  (cytoplasm)
   Genes: ATG26 [YLR189C]

1052. UTP-glucose-1-phosphate uridylyltransferase (reversible) (No2) (r_1084_REVNo2)
   1.02881e-05 prot_P32861 + pmet_r_1084_REV → D-glucose 1-phosphate + H+ + UTP  (cytoplasm)
   Genes: UGP1 [YKL035W]

1053. draw_prot_P32874
   259.161 prot_pool → prot_P32874  (cytoplasm)
   Genes: HFA1 [YMR207C]

1054. draw_prot_P32875
   46.2467 prot_pool → prot_P32875  (cytoplasm)
   Genes: LIP5 [YOR196C]

1055. draw_prot_P32891
   65.2919 prot_pool → prot_P32891  (cytoplasm)
   Genes: DLD1 [YDL174C]

1056. draw_prot_P32895
   47.0471 prot_pool → prot_P32895  (cytoplasm)
   Genes: PRS1 [YKL181W]

1057. phosphoribosylpyrophosphate synthetase (No1) (r_0916No1)
   pmet_r_0916 + 0.000420875 prot_P32895 + 0.000420875 prot_P38620 → AMP + H+ + PRPP  (cytoplasm)
   Genes: PRS1 [YKL181W] and PRS2 [YER099C]

1058. phosphoribosylpyrophosphate synthetase (No2) (r_0916No2)
   pmet_r_0916 + 0.000420875 prot_P32895 + 0.000420875 prot_P38689 → AMP + H+ + PRPP  (cytoplasm)
   Genes: PRS1 [YKL181W] and PRS3 [YHL011C]

1059. phosphoribosylpyrophosphate synthetase (No3) (r_0916No3)
   pmet_r_0916 + 0.000420875 prot_P32895 + 0.000420875 prot_P38063 → AMP + H+ + PRPP  (cytoplasm)
   Genes: PRS1 [YKL181W] and PRS4 [YBL068W]

1060. draw_prot_P32903
   4.5005 prot_pool → prot_P32903  (cytoplasm)
   Genes: PMP1 [YCR024C-A]

1061. draw_prot_P32906
   63.0566 prot_pool → prot_P32906  (cytoplasm)
   Genes: MNS1 [YJR131W]

1062. draw_prot_P33300
   44.8076 prot_pool → prot_P33300  (cytoplasm)
   Genes: SUR1 [YPL057C]

1063. draw_prot_P33312
   27.1159 prot_pool → prot_P33312  (cytoplasm)
   Genes: RIB7 [YBR153W]

1064. draw_prot_P33315
   75.0286 prot_pool → prot_P33315  (cytoplasm)
   Genes: TKL2 [YBR117C]

1065. transketolase 1 (No1) (r_1049No1)
   pmet_r_1049 + 4.02576e-06 prot_P33315 → glyceraldehyde 3-phosphate + sedoheptulose 7-phosphate  (cytoplasm)
   Genes: TKL2 [YBR117C]

1066. transketolase 2 (No1) (r_1050No1)
   4.02576e-06 prot_P33315 + pmet_r_1050 → D-fructose 6-phosphate + glyceraldehyde 3-phosphate  (cytoplasm)
   Genes: TKL2 [YBR117C]

1067. transketolase 1 (reversible) (No1) (r_1049_REVNo1)
   4.02576e-06 prot_P33315 + pmet_r_1049_REV → D-xylulose 5-phosphate + ribose-5-phosphate  (cytoplasm)
   Genes: TKL2 [YBR117C]

1068. transketolase 2 (reversible) (No1) (r_1050_REVNo1)
   4.02576e-06 prot_P33315 + pmet_r_1050_REV → D-erythrose 4-phosphate + D-xylulose 5-phosphate  (cytoplasm)
   Genes: TKL2 [YBR117C]

1069. draw_prot_P33317
   15.3072 prot_pool → prot_P33317  (cytoplasm)
   Genes: DUT1 [YBR252W]

1070. dUTP diphosphatase (No2) (r_0364No2)
   pmet_r_0364 + 2.89352e-05 prot_P33317 → diphosphate + dUMP + H+  (cytoplasm)
   Genes: DUT1 [YBR252W]

1071. 5'-nucleotidase (dUMP) (r_1618)
   dUMP + H2O → 2'-deoxyuridine + phosphate  (cytoplasm)

1072. deoxyuridine kinase (ATP:deoxyuridine) (r_1734)
   2'-deoxyuridine + ATP → ADP + dUMP + H+  (cytoplasm)

1073. draw_prot_P33327
   124.331 prot_pool → prot_P33327  (cytoplasm)
   Genes: GDH2 [YDL215C]

1074. draw_prot_P33330
   43.415 prot_pool → prot_P33330  (cytoplasm)
   Genes: SER1 [YOR184W]

1075. draw_prot_P33333
   33.8865 prot_pool → prot_P33333  (cytoplasm)
   Genes: SLC1 [YDL052C]

1076. draw_prot_P33401
   63.1111 prot_pool → prot_P33401  (cytoplasm)
   Genes: PGM1 [YKL127W]

1077. phosphoglucomutase (No2) (r_0888No2)
   pmet_r_0888 + 1.29199e-06 prot_P33401 → D-glucose 1-phosphate  (cytoplasm)
   Genes: PGM1 [YKL127W]

1078. phosphopentomutase (No1) (r_0907No1)
   1.29199e-06 prot_P33401 + pmet_r_0907 → ribose-5-phosphate  (cytoplasm)
   Genes: PGM1 [YKL127W]

1079. phosphoglucomutase (reversible) (No2) (r_0888_REVNo2)
   1.29199e-06 prot_P33401 + pmet_r_0888_REV → D-glucose 6-phosphate  (cytoplasm)
   Genes: PGM1 [YKL127W]

1080. phosphopentomutase (reversible) (No1) (r_0907_REVNo1)
   1.29199e-06 prot_P33401 + pmet_r_0907_REV → alpha-D-ribose 1-phosphate(2-)  (cytoplasm)
   Genes: PGM1 [YKL127W]

1081. draw_prot_P33412
   36.8624 prot_pool → prot_P33412  (cytoplasm)
   Genes: ECT1 [YGR007W]

1082. draw_prot_P33421
   22.0678 prot_pool → prot_P33421  (cytoplasm)
   Genes: SDH3 [YKL141W]

1083. draw_prot_P33550
   50.6507 prot_pool → prot_P33550  (cytoplasm)
   Genes: KTR2 [YKR061W]

1084. draw_prot_P33734
   61.0673 prot_pool → prot_P33734  (cytoplasm)
   Genes: HIS7 [YBR248C]

1085. draw_prot_P33751
   26.7331 prot_pool → prot_P33751  (cytoplasm)
   Genes: PAD1 [YDR538W]

1086. draw_prot_P33775
   92.6744 prot_pool → prot_P33775  (cytoplasm)
   Genes: PMT1 [YDL095W]

1087. draw_prot_P33893
   61.8682 prot_pool → prot_P33893  (cytoplasm)
   Genes: PET112 [YBL080C]

1088. Glutamyl-tRNA(Gln) amidotransferase subunit B, mitochondrial (Glu-AdT subunit B) (EC 6.3.5.-) (Cytochrome c oxidase assembly factor PET112) (No1) (r_4155No1)
   ATP [mitochondrion] + H2O [mitochondrion] + L-glutamyl-tRNA(Gln) [mitochondrion] + L-glutamine [mitochondrion] + 4.34028e-05 prot_P33893 [cytoplasm] → ADP [mitochondrion] + 2 H+ [mitochondrion] + L-glutamate [mitochondrion] + phosphate [mitochondrion] + Gln-tRNA(Gln) [mitochondrion]
   Genes: PET112 [YBL080C]

1089. draw_prot_P34163
   62.9785 prot_pool → prot_P34163  (cytoplasm)
   Genes: TGL1 [YKL140W]

1090. draw_prot_P34227
   29.4955 prot_pool → prot_P34227  (cytoplasm)
   Genes: PRX1 [YBL064C]

1091. draw_prot_P34756
   257.417 prot_pool → prot_P34756  (cytoplasm)
   Genes: FAB1 [YFR019W]

1092. draw_prot_P35172
   89.6783 prot_pool → prot_P35172  (cytoplasm)
   Genes: NTH2 [YBR001C]

1093. draw_prot_P35196
   32.6933 prot_pool → prot_P35196  (cytoplasm)
   Genes: RER2 [YBR002C]

1094. draw_prot_P35202
   36.6156 prot_pool → prot_P35202  (cytoplasm)
   Genes: THI80 [YOR143C]

1095. draw_prot_P35206
   45.4417 prot_pool → prot_P35206  (cytoplasm)
   Genes: CSG2 [YBR036C]

1096. draw_prot_P35497
   38.1651 prot_pool → prot_P35497  (cytoplasm)
   Genes: SOR1 [YJR159W]

1097. D-sorbitol dehydrogenase (D-fructose producing) (No2) (r_0323No2)
   pmet_r_0323 + 1.72533e-06 prot_P35497 → D-fructose + H+ + NADH  (cytoplasm)
   Genes: SOR1 [YJR159W]

1098. draw_prot_P35731
   31.1837 prot_pool → prot_P35731  (cytoplasm)
   Genes: OAR1 [YKL055C]

1099. draw_prot_P35842
   52.7571 prot_pool → prot_P35842  (cytoplasm)
   Genes: PHO11 [YAR071W]

1100. draw_prot_P36001
   48.143 prot_pool → prot_P36001  (cytoplasm)
   Genes: RMA1 [YKL132C]

1101. tetrahydrofolate:L-glutamate gamma-ligase (ADP-forming) (No1) (r_1031No1)
   pmet_r_1031 + 0.000138889 prot_P36001 → 5,6,7,8-tetrahydrofolyl-L-glutamic acid + ADP + H+ + phosphate  (cytoplasm)
   Genes: RMA1 [YKL132C]

1102. tetrahydrofolate:L-glutamate gamma-ligase (ADP-forming) (reversible) (No1) (r_1031_REVNo1)
   0.000138889 prot_P36001 + pmet_r_1031_REV → ATP + L-glutamate + THF  (cytoplasm)
   Genes: RMA1 [YKL132C]

1103. draw_prot_P36007
   34.8987 prot_pool → prot_P36007  (cytoplasm)
   Genes: SRY1 [YKL218C]

1104. draw_prot_P36010
   17.1665 prot_pool → prot_P36010  (cytoplasm)
   Genes: YNK1 [YKL067W]

1105. draw_prot_P36013
   74.3753 prot_pool → prot_P36013  (cytoplasm)
   Genes: MAE1 [YKL029C]

1106. draw_prot_P36014
   19.4842 prot_pool → prot_P36014  (cytoplasm)
   Genes: GPX1 [YKL026C]

1107. glutathione peridoxase (No6) (r_0483No6)
   pmet_r_0483 + 2.90259e-07 prot_P36014 → glutathione disulfide + 2 H2O  (cytoplasm)
   Genes: GPX1 [YKL026C]

1108. glutathione peridoxase (reversible) (No6) (r_0483_REVNo6)
   2.90259e-07 prot_P36014 + pmet_r_0483_REV → 2 glutathione + hydrogen peroxide  (cytoplasm)
   Genes: GPX1 [YKL026C]

1109. draw_prot_P36024
   62.4776 prot_pool → prot_P36024  (cytoplasm)
   Genes: SIS2 [YKR072C]

1110. phosphopantothenoylcysteine decarboxylase (No1) (r_0906No1)
   pmet_r_0906 + 9.57854e-05 prot_P36076 + 9.57854e-05 prot_P36024 + 9.57854e-05 prot_Q08438 → carbon dioxide + pantetheine 4'-phosphate  (cytoplasm)
   Genes: CAB3 [YKL088W] and SIS2 [YKR072C] and VHS3 [YOR054C]

1111. phosphopantothenoylcysteine decarboxylase (No2) (r_0906No2)
   pmet_r_0906 + 9.57854e-05 prot_P36076 + 9.57854e-05 prot_P36024 → carbon dioxide + pantetheine 4'-phosphate  (cytoplasm)
   Genes: CAB3 [YKL088W] and SIS2 [YKR072C]

1112. draw_prot_P36033
   80.0712 prot_pool → prot_P36033  (cytoplasm)
   Genes: FRE2 [YKL220C]

1113. Fe(II):NADP+ oxidoreductase (No2) (r_4275No2)
   pmet_r_4275 + 0.000138889 prot_P36033 → H+ + 2 iron(2+) + NADP(+)  (cytoplasm)
   Genes: FRE2 [YKL220C]

1114. draw_prot_P36051
   105.692 prot_pool → prot_P36051  (cytoplasm)
   Genes: MCD4 [YKL165C]

1115. draw_prot_P36060
   34.1375 prot_pool → prot_P36060  (cytoplasm)
   Genes: MCR1 [YKL150W]

1116. draw_prot_P36076
   65.2375 prot_pool → prot_P36076  (cytoplasm)
   Genes: CAB3 [YKL088W]

1117. phosphopantothenoylcysteine decarboxylase (No3) (r_0906No3)
   pmet_r_0906 + 9.57854e-05 prot_P36076 + 9.57854e-05 prot_Q08438 → carbon dioxide + pantetheine 4'-phosphate  (cytoplasm)
   Genes: CAB3 [YKL088W] and VHS3 [YOR054C]

1118. phosphopantothenoylcysteine decarboxylase (No4) (r_0906No4)
   pmet_r_0906 + 9.57854e-05 prot_P36076 → carbon dioxide + pantetheine 4'-phosphate  (cytoplasm)
   Genes: CAB3 [YKL088W]

1119. draw_prot_P36088
   19.734 prot_pool → prot_P36088  (cytoplasm)
   Genes: YKL069W

1120. draw_prot_P36107
   45.1929 prot_pool → prot_P36107  (cytoplasm)
   Genes: AUR1 [YKL004W]

1121. draw_prot_P36126
   195.202 prot_pool → prot_P36126  (cytoplasm)
   Genes: SPO14 [YKR031C]

1122. draw_prot_P36136
   31.0217 prot_pool → prot_P36136  (cytoplasm)
   Genes: SHB17 [YKR043C]

1123. draw_prot_P36143
   69.7231 prot_pool → prot_P36143  (cytoplasm)
   Genes: GLG1 [YKR058W]

1124. draw_prot_P36148
   83.6441 prot_pool → prot_P36148  (cytoplasm)
   Genes: GPT2 [YKR067W]

1125. draw_prot_P36150
   66.1245 prot_pool → prot_P36150  (cytoplasm)
   Genes: MET1 [YKR069W]

1126. draw_prot_P36156
   43.2731 prot_pool → prot_P36156  (cytoplasm)
   Genes: ECM4 [YKR076W]

1127. draw_prot_P36165
   102.716 prot_pool → prot_P36165  (cytoplasm)
   Genes: TGL4 [YKR089C]

1128. draw_prot_P36421
   44.0194 prot_pool → prot_P36421  (cytoplasm)
   Genes: TYS1 [YGR185C]

1129. draw_prot_P36973
   19.9857 prot_pool → prot_P36973  (cytoplasm)
   Genes: APT2 [YDR441C]

1130. adenine phosphoribosyltransferase (No1) (r_0139No1)
   pmet_r_0139 + 9.92063e-05 prot_P36973 → AMP + diphosphate  (cytoplasm)
   Genes: APT2 [YDR441C]

1131. draw_prot_P37012
   63.0877 prot_pool → prot_P37012  (cytoplasm)
   Genes: PGM2 [YMR105C]

1132. phosphoglucomutase (No1) (r_0888No1)
   pmet_r_0888 + 1.29199e-06 prot_P37012 → D-glucose 1-phosphate  (cytoplasm)
   Genes: PGM2 [YMR105C]

1133. phosphopentomutase (No2) (r_0907No2)
   1.29199e-06 prot_P37012 + pmet_r_0907 → ribose-5-phosphate  (cytoplasm)
   Genes: PGM2 [YMR105C]

1134. phosphoglucomutase (reversible) (No1) (r_0888_REVNo1)
   1.29199e-06 prot_P37012 + pmet_r_0888_REV → D-glucose 6-phosphate  (cytoplasm)
   Genes: PGM2 [YMR105C]

1135. phosphopentomutase (reversible) (No2) (r_0907_REVNo2)
   1.29199e-06 prot_P37012 + pmet_r_0907_REV → alpha-D-ribose 1-phosphate(2-)  (cytoplasm)
   Genes: PGM2 [YMR105C]

1136. draw_prot_P37254
   88.5432 prot_pool → prot_P37254  (cytoplasm)
   Genes: ABZ1 [YNR033W]

1137. draw_prot_P37291
   52.2179 prot_pool → prot_P37291  (cytoplasm)
   Genes: SHM2 [YLR058C]

1138. draw_prot_P37292
   53.6859 prot_pool → prot_P37292  (cytoplasm)
   Genes: SHM1 [YBR263W]

1139. draw_prot_P37293
   32.8041 prot_pool → prot_P37293  (cytoplasm)
   Genes: NAT2 [YGR147C]

1140. draw_prot_P37296
   101.66 prot_pool → prot_P37296  (cytoplasm)
   Genes: STV1 [YMR054W]

1141. draw_prot_P37297
   214.605 prot_pool → prot_P37297  (cytoplasm)
   Genes: STT4 [YLR305C]

1142. draw_prot_P37298
   20.2484 prot_pool → prot_P37298  (cytoplasm)
   Genes: SDH4 [YDR178W]

1143. draw_prot_P37299
   8.5929 prot_pool → prot_P37299  (cytoplasm)
   Genes: QCR10 [YHR001W-A]

1144. draw_prot_P37303
   42.8146 prot_pool → prot_P37303  (cytoplasm)
   Genes: GLY1 [YEL046C]

1145. draw_prot_P38009
   65.2627 prot_pool → prot_P38009  (cytoplasm)
   Genes: ADE17 [YMR120C]

1146. inosine monophosphate cyclohydrolase (No2) (r_0570No2)
   pmet_r_0570 + 3.22997e-05 prot_P38009 → H2O + IMP  (cytoplasm)
   Genes: ADE17 [YMR120C]

1147. phosphoribosylaminoimidazolecarboxamide formyltransferase (No2) (r_0912No2)
   3.22997e-05 prot_P38009 + pmet_r_0912 → phosphoribosyl-formamido-carboxamide + THF  (cytoplasm)
   Genes: ADE17 [YMR120C]

1148. inosine monophosphate cyclohydrolase (reversible) (No2) (r_0570_REVNo2)
   3.22997e-05 prot_P38009 + pmet_r_0570_REV → phosphoribosyl-formamido-carboxamide  (cytoplasm)
   Genes: ADE17 [YMR120C]

1149. phosphoribosylaminoimidazolecarboxamide formyltransferase (reversible) (No2) (r_0912_REVNo2)
   3.22997e-05 prot_P38009 + pmet_r_0912_REV → 10-formyl-THF + AICAR  (cytoplasm)
   Genes: ADE17 [YMR120C]

1150. draw_prot_P38013
   19.1144 prot_pool → prot_P38013  (cytoplasm)
   Genes: AHP1 [YLR109W]

1151. draw_prot_P38063
   35.7197 prot_pool → prot_P38063  (cytoplasm)
   Genes: PRS4 [YBL068W]

1152. phosphoribosylpyrophosphate synthetase (No5) (r_0916No5)
   pmet_r_0916 + 0.000420875 prot_P38063 + 0.000420875 prot_Q12265 → AMP + H+ + PRPP  (cytoplasm)
   Genes: PRS4 [YBL068W] and PRS5 [YOL061W]

1153. draw_prot_P38066
   38.3316 prot_pool → prot_P38066  (cytoplasm)
   Genes: RIB1 [YBL033C]

1154. draw_prot_P38067
   54.1885 prot_pool → prot_P38067  (cytoplasm)
   Genes: UGA2 [YBR006W]

1155. draw_prot_P38071
   42.0663 prot_pool → prot_P38071  (cytoplasm)
   Genes: ETR1 [YBR026C]

1156. draw_prot_P38074
   39.7856 prot_pool → prot_P38074  (cytoplasm)
   Genes: HMT1 [YBR034C]

1157. draw_prot_P38075
   26.9079 prot_pool → prot_P38075  (cytoplasm)
   Genes: PDX3 [YBR035C]

1158. draw_prot_P38077
   34.3502 prot_pool → prot_P38077  (cytoplasm)
   Genes: ATP3 [YBR039W]

1159. draw_prot_P38088
   78.1834 prot_pool → prot_P38088  (cytoplasm)
   Genes: GRS1 [YBR121C]

1160. glycyl-tRNA synthetase (No1) (r_0512No1)
   pmet_r_0512 + 0.000380518 prot_P38088 → AMP + diphosphate + Gly-tRNA(Gly)  (cytoplasm)
   Genes: GRS1 [YBR121C]

1161. draw_prot_P38113
   37.6476 prot_pool → prot_P38113  (cytoplasm)
   Genes: ADH5 [YBR145W]

1162. aldehyde dehydrogenase (2-methylbutanol, NAD) (No1) (r_0166No1)
   pmet_r_0166 + 3.12813e-05 prot_P38113 → 2-methylbutanol + NAD  (cytoplasm)
   Genes: ADH5 [YBR145W]

1163. aldehyde dehydrogenase (2-phenylethanol, NAD) (No1) (r_0169No1)
   3.12813e-05 prot_P38113 + pmet_r_0169 → 2-phenylethanol + NAD  (cytoplasm)
   Genes: ADH5 [YBR145W]

1164. aldehyde dehydrogenase (isoamyl alcohol, NAD) (No1) (r_0179No1)
   3.12813e-05 prot_P38113 + pmet_r_0179 → isoamylol + NAD  (cytoplasm)
   Genes: ADH5 [YBR145W]

1165. aldehyde dehydrogenase (isobutyl alcohol, NAD) (No1) (r_0182No1)
   3.12813e-05 prot_P38113 + pmet_r_0182 → isobutanol + NAD  (cytoplasm)
   Genes: ADH5 [YBR145W]

1166. aldehyde dehydrogenase (tryptophol, NAD) (No1) (r_0186No1)
   3.12813e-05 prot_P38113 + pmet_r_0186 → NAD + tryptophol  (cytoplasm)
   Genes: ADH5 [YBR145W]

1167. alcohol dehydrogenase, (acetaldehyde to ethanol) (No1) (r_2115No1)
   9.81547e-07 prot_P38113 + pmet_r_2115 → ethanol + NAD  (cytoplasm)
   Genes: ADH5 [YBR145W]

1168. draw_prot_P38115
   38.8831 prot_pool → prot_P38115  (cytoplasm)
   Genes: ARA1 [YBR149W]

1169. draw_prot_P38122
   34.4645 prot_pool → prot_P38122  (cytoplasm)
   Genes: ECM31 [YBR176W]

1170. draw_prot_P38130
   47.4818 prot_pool → prot_P38130  (cytoplasm)
   Genes: KTR3 [YBR205W]

1171. draw_prot_P38131
   54.5553 prot_pool → prot_P38131  (cytoplasm)
   Genes: KTR4 [YBR199W]

1172. draw_prot_P38137
   60.4879 prot_pool → prot_P38137  (cytoplasm)
   Genes: PCS60 [YBR222C]

1173. draw_prot_P38138
   110.265 prot_pool → prot_P38138  (cytoplasm)
   Genes: ROT2 [YBR229C]

1174. draw_prot_P38139
   43.2863 prot_pool → prot_P38139  (cytoplasm)
   Genes: LDH1 [YBR204C]

1175. draw_prot_P38143
   18.4058 prot_pool → prot_P38143  (cytoplasm)
   Genes: GPX2 [YBR244W]

1176. glutathione peridoxase (No2) (r_0483No2)
   pmet_r_0483 + 2.90259e-07 prot_P38143 → glutathione disulfide + 2 H2O  (cytoplasm)
   Genes: GPX2 [YBR244W]

1177. glutathione peridoxase (reversible) (No2) (r_0483_REVNo2)
   2.90259e-07 prot_P38143 + pmet_r_0483_REV → 2 glutathione + hydrogen peroxide  (cytoplasm)
   Genes: GPX2 [YBR244W]

1178. draw_prot_P38145
   26.1954 prot_pool → prot_P38145  (cytoplasm)
   Genes: RIB5 [YBR256C]

1179. draw_prot_P38149
   98.0697 prot_pool → prot_P38149  (cytoplasm)
   Genes: DUG2 [YBR281C]

1180. draw_prot_P38158
   68.1414 prot_pool → prot_P38158  (cytoplasm)
   Genes: MAL32 [YBR299W]

1181. alpha-glucosidase (No1) (r_0198No1)
   pmet_r_0198 + 2.17354e-07 prot_P38158 → 2 D-glucose  (cytoplasm)
   Genes: MAL32 [YBR299W]

1182. draw_prot_P38169
   52.4291 prot_pool → prot_P38169  (cytoplasm)
   Genes: BNA4 [YBL098W]

1183. draw_prot_P38174
   47.5178 prot_pool → prot_P38174  (cytoplasm)
   Genes: MAP2 [YBL091C]

1184. draw_prot_P38211
   50.7581 prot_pool → prot_P38211  (cytoplasm)
   Genes: GPI18 [YBR004C]

1185. draw_prot_P38218
   19.9375 prot_pool → prot_P38218  (cytoplasm)
   Genes: POA1 [YBR022W]

1186. ADP-ribose 1''-phosphate phosphatase (EC 3.1.3.84) (EC 3.2.2.-) ([Protein ADP-ribosylglutamate] hydrolase) (No1) (r_4157No1)
   pmet_r_4157 + 1.18708e-05 prot_P38218 → phosphate + ADP-ribose  (cytoplasm)
   Genes: POA1 [YBR022W]

1187. ADP-ribose pyrophosphatase (EC 3.6.1.13) (ADP-ribose diphosphatase) (ADP-ribose phosphohydrolase) (Adenosine diphosphoribose pyrophosphatase) (ADPR-PPase) (No1) (r_4160No1)
   H2O + ADP-ribose + 7.93651e-06 prot_Q01976 → AMP + 2 H+ + D-ribofuranose 5-phosphate  (cytoplasm)
   Genes: YSA1 [YBR111C]

1188. ADP-ribose pyrophosphatase (EC 3.6.1.13) (ADP-ribose diphosphatase) (ADP-ribose phosphohydrolase) (Adenosine diphosphoribose pyrophosphatase) (ADPR-PPase) (reversible) (No1) (r_4160_REVNo1)
   AMP + 2 H+ + D-ribofuranose 5-phosphate + 3.5073e-05 prot_Q01976 → H2O + ADP-ribose  (cytoplasm)
   Genes: YSA1 [YBR111C]

1189. ADP-ribose 1''-phosphate phosphatase (EC 3.1.3.84) (EC 3.2.2.-) ([Protein ADP-ribosylglutamate] hydrolase) (reversible) (arm) (arm_r_4157_REV)
   phosphate + ADP-ribose → pmet_r_4157_REV  (cytoplasm)
   Genes: POA1 [YBR022W] or PDL32 [YMR087W]

1190. ADP-ribose 1''-phosphate phosphatase (EC 3.1.3.84) (EC 3.2.2.-) ([Protein ADP-ribosylglutamate] hydrolase) (reversible) (No1) (r_4157_REVNo1)
   1.18708e-05 prot_P38218 + pmet_r_4157_REV → H2O + ADP-D-ribose 1''-phosphate  (cytoplasm)
   Genes: POA1 [YBR022W]

1191. ADP-ribose 1''-phosphate phosphatase (EC 3.1.3.84) (EC 3.2.2.-) ([Protein ADP-ribosylglutamate] hydrolase) (arm) (arm_r_4157)
   H2O + ADP-D-ribose 1''-phosphate → pmet_r_4157  (cytoplasm)
   Genes: POA1 [YBR022W] or PDL32 [YMR087W]

1192. ADP-ribose 1''-phosphate phosphatase (EC 3.1.3.84) (EC 3.2.2.-) ([Protein ADP-ribosylglutamate] hydrolase) (No2) (r_4157No2)
   pmet_r_4157 + 0.00992063 prot_Q04299 → phosphate + ADP-ribose  (cytoplasm)
   Genes: PDL32 [YMR087W]

1193. ADP-ribose 1''-phosphate phosphatase (EC 3.1.3.84) (EC 3.2.2.-) ([Protein ADP-ribosylglutamate] hydrolase) (reversible) (No2) (r_4157_REVNo2)
   0.00992063 prot_Q04299 + pmet_r_4157_REV → H2O + ADP-D-ribose 1''-phosphate  (cytoplasm)
   Genes: PDL32 [YMR087W]

1194. draw_prot_P38221
   51.8222 prot_pool → prot_P38221  (cytoplasm)
   Genes: CDS1 [YBR029C]

1195. draw_prot_P38226
   45.5146 prot_pool → prot_P38226  (cytoplasm)
   Genes: CST26 [YBR042C]

1196. draw_prot_P38230
   37.0181 prot_pool → prot_P38230  (cytoplasm)
   Genes: ZTA1 [YBR046C]

1197. draw_prot_P38242
   27.0349 prot_pool → prot_P38242  (cytoplasm)
   Genes: ALG14 [YBR070C]

1198. draw_prot_P38286
   38.7077 prot_pool → prot_P38286  (cytoplasm)
   Genes: IFA38 [YBR159W]

1199. draw_prot_P38287
   44.3814 prot_pool → prot_P38287  (cytoplasm)
   Genes: CSH1 [YBR161W]

1200. draw_prot_P38298
   36.4192 prot_pool → prot_P38298  (cytoplasm)
   Genes: YPC1 [YBR183W]

1201. draw_prot_P38342
   35.9721 prot_pool → prot_P38342  (cytoplasm)
   Genes: TSC10 [YBR265W]

1202. draw_prot_P38360
   131.874 prot_pool → prot_P38360  (cytoplasm)
   Genes: PCA1 [YBR295W]

1203. draw_prot_P38426
   118.834 prot_pool → prot_P38426  (cytoplasm)
   Genes: TPS3 [YMR261C]

1204. draw_prot_P38427
   123.017 prot_pool → prot_P38427  (cytoplasm)
   Genes: TSL1 [YML100W]

1205. draw_prot_P38604
   83.4594 prot_pool → prot_P38604  (cytoplasm)
   Genes: ERG7 [YHR072W]

1206. draw_prot_P38620
   34.7647 prot_pool → prot_P38620  (cytoplasm)
   Genes: PRS2 [YER099C]

1207. phosphoribosylpyrophosphate synthetase (No4) (r_0916No4)
   pmet_r_0916 + 0.000420875 prot_P38620 + 0.000420875 prot_Q12265 → AMP + H+ + PRPP  (cytoplasm)
   Genes: PRS2 [YER099C] and PRS5 [YOL061W]

1208. draw_prot_P38625
   58.4815 prot_pool → prot_P38625  (cytoplasm)
   Genes: GUA1 [YMR217W]

1209. draw_prot_P38626
   31.4936 prot_pool → prot_P38626  (cytoplasm)
   Genes: CBR1 [YIL043C]

1210. draw_prot_P38627
   64.5099 prot_pool → prot_P38627  (cytoplasm)
   Genes: URA8 [YJR103W]

1211. CTP synthase (glutamine) (No2) (r_0306No2)
   pmet_r_0306 + 1.98413e-05 prot_P38627 → ADP + CTP + 2 H+ + L-glutamate + phosphate  (cytoplasm)
   Genes: URA8 [YJR103W]

1212. CTP synthase (NH3) (No2) (r_0307No2)
   1.98413e-05 prot_P38627 + pmet_r_0307 → ADP + CTP + 2 H+ + phosphate  (cytoplasm)
   Genes: URA8 [YJR103W]

1213. draw_prot_P38628
   62.066 prot_pool → prot_P38628  (cytoplasm)
   Genes: PCM1 [YEL058W]

1214. draw_prot_P38631
   214.849 prot_pool → prot_P38631  (cytoplasm)
   Genes: FKS1 [YLR342W]

1215. draw_prot_P38635
   38.5814 prot_pool → prot_P38635  (cytoplasm)
   Genes: HIS2 [YFR025C]

1216. draw_prot_P38689
   35.1235 prot_pool → prot_P38689  (cytoplasm)
   Genes: PRS3 [YHL011C]

1217. draw_prot_P38693
   52.699 prot_pool → prot_P38693  (cytoplasm)
   Genes: PHO12 [YHR215W]

1218. draw_prot_P38697
   56.5294 prot_pool → prot_P38697  (cytoplasm)
   Genes: IMD2 [YHR216W]

1219. IMP dehydrogenase (No1) (r_0565No1)
   pmet_r_0565 + 0.000112918 prot_P38697 → H+ + NADH + xanthosine-5-phosphate  (cytoplasm)
   Genes: IMD2 [YHR216W]

1220. draw_prot_P38698
   45.0509 prot_pool → prot_P38698  (cytoplasm)
   Genes: PPX1 [YHR201C]

1221. draw_prot_P38703
   48.4539 prot_pool → prot_P38703  (cytoplasm)
   Genes: LAG1 [YHL003C]

1222. draw_prot_P38705
   50.3895 prot_pool → prot_P38705  (cytoplasm)
   Genes: DIA4 [YHR011W]

1223. seryl-tRNA synthetase (No2) (r_0995No2)
   pmet_r_0995 + 7.12251e-05 prot_P38705 → AMP + diphosphate + Ser-tRNA(Ser)  (cytoplasm)
   Genes: DIA4 [YHR011W]

1224. draw_prot_P38707
   62.2061 prot_pool → prot_P38707  (cytoplasm)
   Genes: DED81 [YHR019C]

1225. draw_prot_P38708
   77.3853 prot_pool → prot_P38708  (cytoplasm)
   Genes: YHR020W

1226. draw_prot_P38709
   55.9996 prot_pool → prot_P38709  (cytoplasm)
   Genes: YHL012W

1227. UTP-glucose-1-phosphate uridylyltransferase (No1) (r_1084No1)
   pmet_r_1084 + 2.97279e-06 prot_P38709 → diphosphate + UDP-D-glucose  (cytoplasm)
   Genes: YHL012W

1228. UTP-glucose-1-phosphate uridylyltransferase (reversible) (No1) (r_1084_REVNo1)
   4.37445e-05 prot_P38709 + pmet_r_1084_REV → D-glucose 1-phosphate + H+ + UTP  (cytoplasm)
   Genes: YHL012W

1229. draw_prot_P38710
   32.8228 prot_pool → prot_P38710  (cytoplasm)
   Genes: INM1 [YHR046C]

1230. myo-inositol 1-phosphatase (No2) (r_0757No2)
   pmet_r_0757 + 0.000578704 prot_P38710 → myo-inositol + phosphate  (cytoplasm)
   Genes: INM1 [YHR046C]

1231. draw_prot_P38714
   73.6933 prot_pool → prot_P38714  (cytoplasm)
   Genes: MSR1 [YHR091C]

1232. draw_prot_P38715
   37.1183 prot_pool → prot_P38715  (cytoplasm)
   Genes: GRE3 [YHR104W]

1233. alcohol dehydrogenase (glycerol, NADP) (No2) (r_0164No2)
   pmet_r_0164 + 0.000505051 prot_P38715 → glycerol + NADP(+)  (cytoplasm)
   Genes: GRE3 [YHR104W]

1234. L-lactaldehyde:NADP+ 1-oxidoreductase (No1) (r_0688No1)
   1.04428e-06 prot_P38715 + pmet_r_0688 → (S)-lactaldehyde + NADP(+)  (cytoplasm)
   Genes: GRE3 [YHR104W]

1235. lactaldehyde dehydrogenase (No1) (r_0696No1)
   (S)-lactaldehyde + H2O + NAD + 2.45821e-06 prot_Q12068 → (S)-lactate + 2 H+ + NADH  (cytoplasm)
   Genes: GRE2 [YOL151W]

1236. draw_prot_P38720
   53.5427 prot_pool → prot_P38720  (cytoplasm)
   Genes: GND1 [YHR183W]

1237. phosphogluconate dehydrogenase (No2) (r_0889No2)
   pmet_r_0889 + 7.63126e-06 prot_P38720 → carbon dioxide + D-ribulose 5-phosphate + NADPH  (cytoplasm)
   Genes: GND1 [YHR183W]

1238. draw_prot_P38744
   14.026 prot_pool → prot_P38744  (cytoplasm)
   Genes: MCO14 [YHL018W]

1239. draw_prot_P38773
   27.1647 prot_pool → prot_P38773  (cytoplasm)
   Genes: DOG2 [YHR043C]

1240. 2-Deoxy-D-glucose 6-phosphate phosphohydrolase (No1) (r_4191No1)
   pmet_r_4191 + 3.33467e-07 prot_P38773 → phosphate + 2-deoxy-D-glucose  (cytoplasm)
   Genes: DOG2 [YHR043C]